# Cardiolipin Biosynthesis CL(i-13:0/a-15:0/i-15:0/i-18:0)[rac] (SMP0417696)

Organism: Mus musculus
Category: Metabolite Pathway / Metabolic

## Summary
Cardiolipin (CL) is an important component of the inner mitochondrial membrane where it constitutes about 20% of the total lipid composition. It is essential for the optimal function of numerous enzymes that are involved in mitochondrial energy metabolism (Wikipedia). Cardiolipin biosynthesis occurs mainly in the mitochondria, but there also exists an alternative synthesis route for CDP-diacylglycerol that takes place in the endoplasmic reticulum. This second route may supplement this pathway. All membrane-localized enzymes are coloured dark green in the image. First, dihydroxyacetone phosphate (or glycerone phosphate) from glycolysis is used by the cytosolic enzyme glycerol-3-phosphate dehydrogenase [NAD(+)] to synthesize sn-glycerol 3-phosphate. Second, the mitochondrial outer membrane enzyme glycerol-3-phosphate acyltransferase esterifies an acyl-group to the sn-1 position of sn-glycerol 3-phosphate to form 1-acyl-sn-glycerol 3-phosphate (lysophosphatidic acid or LPA). Third, the enzyme 1-acyl-sn-glycerol-3-phosphate acyltransferase converts LPA into phosphatidic acid (PA or 1,2-diacyl-sn-glycerol 3-phosphate) by esterifying an acyl-group to the sn-2 position of the glycerol backbone. PA is then transferred to the inner mitochondrial membrane to continue cardiolipin synthesis. Fourth, magnesium-dependent phosphatidate cytidylyltransferase catalyzes the conversion of PA into CDP-diacylglycerol. Fifth, CDP-diacylglycerol--glycerol-3-phosphate 3-phosphatidyltransferase synthesizes phosphatidylglycerophosphate (PGP). Sixth, phosphatidylglycerophosphatase and protein-tyrosine phosphatase dephosphorylates PGP to form phosphatidylglycerol (PG). Last, cardiolipin synthase catalyzes the synthesis of cardiolipin by transferring a phosphatidyl group from a second CDP-diacylglycerol to PG. It requires a divalent metal cation cofactor.

## Reactions among these elements
1. Dihydroxyacetone phosphate + NADH => Glycerol 3-phosphate + NAD; catalyst: Glycerol-3-phosphate dehydrogenase [NAD(+)], cytoplasmic (Gpd1)
2. Isotridecanoyl-CoA + Glycerol 3-phosphate => Coenzyme A + LysoPA(i-13:0/0:0); catalyst: Glycerol-3-phosphate acyltransferase
3. LysoPA(i-13:0/0:0) + Anteisopentadecanoyl-CoA => PA(i-13:0/a-15:0) + Coenzyme A; catalyst: 1-Acyl-sn-glycerol-3-phosphate acyltransferase epsilon
4. Cytidine triphosphate + PA(i-13:0/a-15:0) => Pyrophosphate + CDP-DG(i-13:0/a-15:0); catalyst: Phosphatidate cytidylyltransferase 2
5. CDP-DG(i-13:0/a-15:0) + Glycerol 3-phosphate => PGP(i-13:0/a-15:0) + Cytidine monophosphate; catalyst: CDP-diacylglycerol--glycerol-3-phosphate 3-phosphatidyltransferase, mitochondrial

## Proteins
Glycerol-3-phosphate dehydrogenase [NAD(+)], cytoplasmic (Gpd1, P13707); Glycerol-3-phosphate dehydrogenase [NAD(+)], cytoplasmic (Gpd1, Q5DTS5); 1-Acyl-sn-glycerol-3-phosphate acyltransferase epsilon (Agpat5, Q9D1E8); 1-acyl-sn-glycerol-3-phosphate acyltransferase epsilon (Agpat5, Q8CGN6); Phosphatidate cytidylyltransferase 2 (Cds2, Q99L43); Phosphatidate cytidylyltransferase 2 (Cds2, Q6NSU1); CDP-diacylglycerol--glycerol-3-phosphate 3-phosphatidyltransferase, mitochondrial (Pgs1, Q8BHF7); CDP-diacylglycerol--glycerol-3-phosphate 3-phosphatidyltransferase, mitochondrial (Pgs1, Q8R4R7); Phosphatidylglycerophosphatase and protein-tyrosine phosphatase 1 (Ptpmt1, Q66GT5); Phosphatidylglycerophosphatase and protein-tyrosine phosphatase 1 (Ptpmt1, Q9D622); Glycerol-3-phosphate acyltransferase; Cardiolipin synthase

## Genes in the diagram
Gpam, Crls1

## Metabolites
Anteisopentadecanoyl-CoA; CDP-DG(i-13:0/a-15:0); CDP-DG(i-15:0/i-18:0); Coenzyme A; Cytidine monophosphate; Cytidine triphosphate; Dihydroxyacetone phosphate; Glycerol 3-phosphate; Hydrogen Ion; Isotridecanoyl-CoA; LysoPA(i-13:0/0:0); NAD; NADH; PA(i-13:0/a-15:0); PG(16:0/16:0); PGP(i-13:0/a-15:0); Phosphate; Pyrophosphate; Water

## References
PMID 3027100, PMID 3755721, PMID 3015943, PMID 1721057, PMID 16682971, PMID 16141072